AGORA2 Salmonella enterica subsp enterica serovar Enteritidis str 642046 4 7: N-glycan degradation
Organism: Salmonella enterica subsp enterica serovar Enteritidis str 642046 4 7
7 reactions and 8 genes.

1. alpha-L-fucoside fucohydrolase (AFFH)
   alpha-L-Fucoside + Water <=> L-fucose + alcohol  (cytosol)
   Genes: WP_000024767.1

2. CMP-N-acetylneuraminate:alpha-N-acetylneuraminyl-2,3-beta-D-galactoside alpha-2,8-N-acetylneuraminyltransferase (ANANBGANANT)
   CMP-N-acetyl-beta-neuraminate(2-) + alpha-N-acetylneuraminosyl-(2->3)-beta-D-galactosyl-(1->4)-beta-D-glucosylceramide(1-) <=> CMP + GD3 + proton  (cytosol)
   Genes: SEEE4647_RS44845 or WP_000348077.1

3. CMP-N-acetylneuraminate:alpha-N-acetylneuraminyl-2,3-beta-D-galactoside alpha-2,8-N-acetylneuraminyltransferase (ANANGAANT)
   alpha-N-Acetylneuraminyl-2,3-beta-D-galactosyl-R + CMP-N-acetyl-beta-neuraminate(2-) <=> alpha-N-Acetylneuraminyl-2,8-alpha-N-acetylneuraminyl-2,3-beta-D- galactosyl-R + CMP + proton  (cytosol)
   Genes: SEEE4647_RS44845 or WP_000348077.1

4. Acylneuraminyl hydrolase (ANH)
   N-acetylneuraminate + GT1b <=> GQ1 + Water  (cytosol)
   Genes: WP_000871548.1 or SEEE4647_RS32145

5. Acylneuraminyl hydrolase (ANMNLH)
   N-acetylneuraminate + D-galactosyl-N-acylsphingosine + proton <=> N-Acetylneuraminyl-Galactosylceramide + Water  (cytosol)
   Genes: SEEE4647_RS32145 or WP_000871548.1

6. Dolichyl-beta-D-mannosyl-phosphate dolichylphosphohydrolase (DCLMPDOH)
   Dolichyl phosphate D-mannose, human liver homolog + 10 Water <=> dolichyl phosphate(2-) + 10 proton + 10 D-Mannose  (cytosol)
   Genes: WP_000595624.1

7. UDP-alpha-D-galactose:D-galactosyl-(1->4)-beta-D-glucosyl-R 3-beta-galactosyltransferase (GALGGT)
   D-Galactosyl-1,4-beta-D-glucosyl-R + UDP-D-galactose(2-) <=> D-Galactosyl-1,3-beta-D-galactosyl-1,4-beta-D-glucosyl-R + proton + UDP  (cytosol)
   Genes: SEEE4647_RS30440 or WP_000741216.1